Pathway: Biosynthesis of amino acids - Listeria monocytogenes L99 (serotype 4a)
KEGG pathway lml01230
Organism: Listeria monocytogenes L99 (serotype 4a) (Prokaryotes > Bacteria > Bacilli > Listeria)
Derived from the reference map by orthology, which does not show that the pathway is active here.
Class: Pathway map

Valine/isoleucine biosynthesis, pyruvate => valine / 2-oxobutanoate => isoleucine (module M00019, complete in this genome):
Step 1: Pyruvate => (S)-2-Acetolactate. (S)-2-Acetolactate + CO2 <=> 2 Pyruvate (R00226, EC 2.2.1.6). Catalysed by acetolactate synthase I/II/III large subunit: ilvB (lmo4a_2035), alsS (lmo4a_2057); acetolactate synthase I/III small subunit: ilvN (lmo4a_2036).
Step 2: (S)-2-Acetolactate <=> 3-Hydroxy-3-methyl-2-oxobutanoic acid (R05071, EC 1.1.1.86). Catalysed by ketol-acid reductoisomerase: ilvC (lmo4a_2037).
Step 3: 3-Hydroxy-3-methyl-2-oxobutanoic acid => (R)-2,3-Dihydroxy-3-methylbutanoate. (R)-2,3-Dihydroxy-3-methylbutanoate + NADP+ <=> 3-Hydroxy-3-methyl-2-oxobutanoic acid + NADPH + H+ (R04440, EC 1.1.1.86). Catalysed by ketol-acid reductoisomerase: ilvC.
* Alternative to steps 2-3: (S)-2-Acetolactate => (R)-2,3-Dihydroxy-3-methylbutanoate. (R)-2,3-Dihydroxy-3-methylbutanoate + NADP+ <=> (S)-2-Acetolactate + NADPH + H+ (R04439, EC 1.1.1.86). Catalysed by ketol-acid reductoisomerase: ilvC.
Step 4: (R)-2,3-Dihydroxy-3-methylbutanoate => 3-Methyl-2-oxobutanoic acid. (R)-2,3-Dihydroxy-3-methylbutanoate <=> 3-Methyl-2-oxobutanoic acid + H2O (R04441, EC 4.2.1.9). Catalysed by dihydroxy-acid dehydratase: ilvD (lmo4a_2034).
Step 5: 3-Methyl-2-oxobutanoic acid <=> L-Valine. L-Valine + 2-Oxoglutarate <=> 3-Methyl-2-oxobutanoic acid + L-Glutamate (R01214, EC 2.6.1.42). Catalysed by branched-chain amino acid aminotransferase: ilvE (lmo4a_0994).
Step 6: New starting compound: 2-Oxobutanoate => (S)-2-Aceto-2-hydroxybutanoate. Pyruvate + 2-Oxobutanoate <=> (S)-2-Aceto-2-hydroxybutanoate + CO2 (R08648, EC 2.2.1.6). Catalysed by acetolactate synthase I/II/III large subunit: ilvB, alsS; acetolactate synthase I/III small subunit: ilvN.
Step 7: (S)-2-Aceto-2-hydroxybutanoate <=> (R)-3-Hydroxy-3-methyl-2-oxopentanoate (R05069, EC 1.1.1.86). Catalysed by ketol-acid reductoisomerase: ilvC.
Step 8: (R)-3-Hydroxy-3-methyl-2-oxopentanoate => (R)-2,3-Dihydroxy-3-methylpentanoate. (R)-2,3-Dihydroxy-3-methylpentanoate + NADP+ <=> (R)-3-Hydroxy-3-methyl-2-oxopentanoate + NADPH + H+ (R05068, EC 1.1.1.86). Catalysed by ketol-acid reductoisomerase: ilvC.
Step 9: (R)-2,3-Dihydroxy-3-methylpentanoate => (S)-3-Methyl-2-oxopentanoic acid. (R)-2,3-Dihydroxy-3-methylpentanoate <=> (S)-3-Methyl-2-oxopentanoic acid + H2O (R05070, EC 4.2.1.9). Catalysed by dihydroxy-acid dehydratase: ilvD.
Step 10: (S)-3-Methyl-2-oxopentanoic acid <=> L-Isoleucine. L-Isoleucine + 2-Oxoglutarate <=> (S)-3-Methyl-2-oxopentanoic acid + L-Glutamate (R02199, EC 2.6.1.42). Catalysed by branched-chain amino acid aminotransferase: ilvE.

Lysine biosynthesis, acetyl-DAP pathway, aspartate => lysine (module M00525, complete in this genome):
Step 1: L-Aspartate => 4-Phospho-L-aspartate. ATP + L-Aspartate <=> ADP + 4-Phospho-L-aspartate (R00480, EC 2.7.2.4). Catalysed by aspartate kinase: lmo4a_1215, dapG (lmo4a_1494), lmo4a_2377.
Step 2: 4-Phospho-L-aspartate => L-Aspartate 4-semialdehyde. L-Aspartate 4-semialdehyde + Orthophosphate + NADP+ <=> 4-Phospho-L-aspartate + NADPH + H+ (R02291, EC 1.2.1.11). Catalysed by aspartate-semialdehyde dehydrogenase: asd (lmo4a_1495).
Step 3: L-Aspartate 4-semialdehyde => (2S,4S)-4-Hydroxy-2,3,4,5-tetrahydrodipicolinate. L-Aspartate 4-semialdehyde + Pyruvate <=> (2S,4S)-4-Hydroxy-2,3,4,5-tetrahydrodipicolinate + H2O (R10147, EC 4.3.3.7). Catalysed by 4-hydroxy-tetrahydrodipicolinate synthase: dapA (lmo4a_1493).
Step 4: (2S,4S)-4-Hydroxy-2,3,4,5-tetrahydrodipicolinate => 2,3,4,5-Tetrahydrodipicolinate. 2,3,4,5-Tetrahydrodipicolinate + NAD+ + H2O <=> (2S,4S)-4-Hydroxy-2,3,4,5-tetrahydrodipicolinate + NADH + H+ (R04198, EC 1.17.1.8). Catalysed by 4-hydroxy-tetrahydrodipicolinate reductase: dapB (lmo4a_1964). Alternatively: 2,3,4,5-Tetrahydrodipicolinate + NADP+ + H2O <=> (2S,4S)-4-Hydroxy-2,3,4,5-tetrahydrodipicolinate + NADPH + H+ (R04199, EC 1.17.1.8). Catalysed by 4-hydroxy-tetrahydrodipicolinate reductase: dapB.
Step 5: 2,3,4,5-Tetrahydrodipicolinate => N-Acetyl-L-2-amino-6-oxopimelate. 2,3,4,5-Tetrahydrodipicolinate + Acetyl-CoA + H2O <=> N-Acetyl-L-2-amino-6-oxopimelate + CoA (R04364, EC 2.3.1.89). Catalysed by tetrahydrodipicolinate N-acetyltransferase: lmo4a_1027.
Step 6: N-Acetyl-L-2-amino-6-oxopimelate => N6-Acetyl-LL-2,6-diaminoheptanedioate. N6-Acetyl-LL-2,6-diaminoheptanedioate + 2-Oxoglutarate <=> N-Acetyl-L-2-amino-6-oxopimelate + L-Glutamate (R04467, EC 2.6.1.-). Catalysed by aminotransferase: lmo4a_1022.
Step 7: N6-Acetyl-LL-2,6-diaminoheptanedioate => LL-2,6-Diaminoheptanedioate. N6-Acetyl-LL-2,6-diaminoheptanedioate + H2O <=> Acetate + LL-2,6-Diaminoheptanedioate (R02733, EC 3.5.1.47). Catalysed by N-acetyldiaminopimelate deacetylase: lmo4a_1028.
Step 8: LL-2,6-Diaminoheptanedioate <=> meso-2,6-Diaminoheptanedioate (R02735, EC 5.1.1.7). Catalysed by diaminopimelate epimerase: dapF (lmo4a_2069).
Step 9: meso-2,6-Diaminoheptanedioate => L-Lysine. meso-2,6-Diaminoheptanedioate <=> L-Lysine + CO2 (R00451, EC 4.1.1.20). Catalysed by diaminopimelate decarboxylase: lysA (lmo4a_2009).

Methionine biosynthesis, aspartate => homoserine => methionine (module M00017, complete in this genome):
Step 1: L-Aspartate => 4-Phospho-L-aspartate. Reaction R00480 (lmo4a_1215, dapG, lmo4a_2377), as in step 1 of module M00525.
Step 2: 4-Phospho-L-aspartate => L-Aspartate 4-semialdehyde. Reaction R02291 (asd), as in step 2 of module M00525.
Step 3: L-Aspartate 4-semialdehyde => L-Homoserine. L-Homoserine + NAD+ <=> L-Aspartate 4-semialdehyde + NADH + H+ (R01773, EC 1.1.1.3). Catalysed by homoserine dehydrogenase: hom (lmo4a_2549). Alternatively: L-Homoserine + NADP+ <=> L-Aspartate 4-semialdehyde + NADPH + H+ (R01775, EC 1.1.1.3). Catalysed by homoserine dehydrogenase: hom.
Step 4: L-Homoserine => O-Succinyl-L-homoserine. Succinyl-CoA + L-Homoserine <=> CoA + O-Succinyl-L-homoserine (R01777, EC 2.3.1.46). Catalysed by homoserine O-acetyltransferase/O-succinyltransferase: metX (lmo4a_0610).
Step 5: O-Succinyl-L-homoserine => L-Cystathionine. O-Succinyl-L-homoserine + L-Cysteine <=> L-Cystathionine + Succinate (R03260, EC 2.5.1.48). Catalysed by cystathionine gamma-synthase: metC-2 (lmo4a_1737).
Step 6: From the product of step 3: L-Homoserine => O-Phospho-L-homoserine. ATP + L-Homoserine <=> ADP + O-Phospho-L-homoserine (R01771, EC 2.7.1.39). Catalysed by homoserine kinase: thrB (lmo4a_2547).
Step 7: O-Phospho-L-homoserine => L-Cystathionine. Reaction R13363. No gene is listed for this step.
Step 8: L-Cystathionine => L-Homocysteine. L-Cystathionine + H2O <=> L-Homocysteine + Ammonia + Pyruvate (R01286, EC 4.4.1.13). Catalysed by cysteine-S-conjugate beta-lyase: metC-1 (lmo4a_1736); cysteine-S-conjugate beta-lyase: lmo4a_2373.
Step 9: L-Homocysteine => L-Methionine. 5-Methyltetrahydrofolate + L-Homocysteine <=> Tetrahydrofolate + L-Methionine (R00946, EC 2.1.1.13). Catalysed by methionine synthase / methylenetetrahydrofolate reductase (NADH): lmo4a_1735. Alternatively: 5-Methyltetrahydropteroyltri-L-glutamate + L-Homocysteine <=> Tetrahydropteroyltri-L-glutamate + L-Methionine (R04405, EC 2.1.1.14). Catalysed by 5-methyltetrahydropteroyltriglutamate--homocysteine methyltransferase: metE (lmo4a_1738).

Histidine biosynthesis, PRPP => histidine (module M00026, complete in this genome):
Step 1: 5-Phospho-alpha-D-ribose 1-diphosphate => 1-(5-Phospho-D-ribosyl)-ATP. 1-(5-Phospho-D-ribosyl)-ATP + Diphosphate <=> ATP + 5-Phospho-alpha-D-ribose 1-diphosphate (R01071, EC 2.4.2.17). Catalysed by ATP phosphoribosyltransferase: hisG (lmo4a_0583); ATP phosphoribosyltransferase regulatory subunit: hisZ (lmo4a_0584).
Step 2: 1-(5-Phospho-D-ribosyl)-ATP => Phosphoribosyl-AMP. 1-(5-Phospho-D-ribosyl)-ATP + H2O <=> Phosphoribosyl-AMP + Diphosphate (R04035, EC 3.6.1.31). Catalysed by phosphoribosyl-ATP pyrophosphohydrolase: hisE (lmo4a_0576).
Step 3: Phosphoribosyl-AMP => 5-(5-Phospho-D-ribosylaminoformimino)-1-(5-phosphoribosyl)-imidazole-4-carboxamide. Phosphoribosyl-AMP + H2O <=> 5-(5-Phospho-D-ribosylaminoformimino)-1-(5-phosphoribosyl)-imidazole-4-carboxamide (R04037, EC 3.5.4.19). Catalysed by phosphoribosyl-AMP cyclohydrolase: hisI (lmo4a_0577).
Step 4: 5-(5-Phospho-D-ribosylaminoformimino)-1-(5-phosphoribosyl)-imidazole-4-carboxamide <=> N-(5'-Phospho-D-1'-ribulosylformimino)-5-amino-1-(5''-phospho-D-ribosyl)-4-imidazolecarboxamide (R04640, EC 5.3.1.16). Catalysed by phosphoribosylformimino-5-aminoimidazole carboxamide ribotide isomerase: hisA (lmo4a_0579).
Step 5: N-(5'-Phospho-D-1'-ribulosylformimino)-5-amino-1-(5''-phospho-D-ribosyl)-4-imidazolecarboxamide => D-erythro-1-(Imidazol-4-yl)glycerol 3-phosphate. N-(5'-Phospho-D-1'-ribulosylformimino)-5-amino-1-(5''-phospho-D-ribosyl)-4-imidazolecarboxamide + L-Glutamine <=> D-erythro-1-(Imidazol-4-yl)glycerol 3-phosphate + 1-(5'-Phosphoribosyl)-5-amino-4-imidazolecarboxamide + L-Glutamate (R04558, EC 4.3.2.10). Catalysed by imidazole glycerol-phosphate synthase subunit HisF: hisF (lmo4a_0578); imidazole glycerol-phosphate synthase subunit HisH: hisH (lmo4a_0580).
Step 6: D-erythro-1-(Imidazol-4-yl)glycerol 3-phosphate => 3-(Imidazol-4-yl)-2-oxopropyl phosphate. D-erythro-1-(Imidazol-4-yl)glycerol 3-phosphate <=> 3-(Imidazol-4-yl)-2-oxopropyl phosphate + H2O (R03457, EC 4.2.1.19). Catalysed by imidazoleglycerol-phosphate dehydratase: hisB (lmo4a_0581).
Step 7: 3-(Imidazol-4-yl)-2-oxopropyl phosphate => L-Histidinol phosphate. L-Histidinol phosphate + 2-Oxoglutarate <=> 3-(Imidazol-4-yl)-2-oxopropyl phosphate + L-Glutamate (R03243, EC 2.6.1.9). Catalysed by histidinol-phosphate aminotransferase: hisC (lmo4a_1982).
Step 8: L-Histidinol phosphate => L-Histidinol. L-Histidinol phosphate + H2O <=> L-Histidinol + Orthophosphate (R03013, EC 3.1.3.15). Catalysed by histidinol-phosphatase (PHP family): hisJ (lmo4a_0585).
Step 9: L-Histidinol => L-Histidinal. L-Histidinol + NAD+ <=> L-Histidinal + NADH + H+ (R03012, EC 1.1.1.23). Catalysed by histidinol dehydrogenase: hisD (lmo4a_0582).
Step 10: L-Histidinal => L-Histidine. L-Histidinal + H2O + NAD+ <=> L-Histidine + NADH + H+ (R01163, EC 1.1.1.23). Catalysed by histidinol dehydrogenase: hisD.

Shikimate pathway, phosphoenolpyruvate + erythrose-4P => chorismate (module M00022, complete in this genome):
Step 1: Phosphoenolpyruvate + D-Erythrose 4-phosphate => 2-Dehydro-3-deoxy-D-arabino-heptonate 7-phosphate. Phosphoenolpyruvate + D-Erythrose 4-phosphate + H2O <=> 2-Dehydro-3-deoxy-D-arabino-heptonate 7-phosphate + Orthophosphate (R01826, EC 2.5.1.54). Catalysed by 3-deoxy-7-phosphoheptulonate synthase / chorismate mutase: lmo4a_1660.
Step 2: 2-Dehydro-3-deoxy-D-arabino-heptonate 7-phosphate => 3-Dehydroquinate. 2-Dehydro-3-deoxy-D-arabino-heptonate 7-phosphate <=> 3-Dehydroquinate + Orthophosphate (R03083, EC 4.2.3.4). Catalysed by 3-dehydroquinate synthase: aroB (lmo4a_1984).
Step 3: 3-Dehydroquinate => 3-Dehydroshikimate. 3-Dehydroquinate <=> 3-Dehydroshikimate + H2O (R03084, EC 4.2.1.10). Catalysed by 3-dehydroquinate dehydratase I: aroD (lmo4a_0501).
Step 4: 3-Dehydroshikimate => Shikimate. Shikimate + NADP+ <=> 3-Dehydroshikimate + NADPH + H+ (R02413, EC 1.1.1.25). Catalysed by shikimate dehydrogenase: aroE-2 (lmo4a_1546).
Step 5: Shikimate => Shikimate 3-phosphate. ATP + Shikimate <=> ADP + Shikimate 3-phosphate (R02412, EC 2.7.1.71). Catalysed by shikimate kinase: aroK (lmo4a_1804).
Step 6: Shikimate 3-phosphate => 5-O-(1-Carboxyvinyl)-3-phosphoshikimate. Phosphoenolpyruvate + Shikimate 3-phosphate <=> Orthophosphate + 5-O-(1-Carboxyvinyl)-3-phosphoshikimate (R03460, EC 2.5.1.19). Catalysed by 3-phosphoshikimate 1-carboxyvinyltransferase: aroA (lmo4a_1980).
Step 7: 5-O-(1-Carboxyvinyl)-3-phosphoshikimate => Chorismate. 5-O-(1-Carboxyvinyl)-3-phosphoshikimate <=> Chorismate + Orthophosphate (R01714, EC 4.2.3.5). Catalysed by chorismate synthase: aroC (lmo4a_1985).

Tryptophan biosynthesis, chorismate => tryptophan (module M00023, complete in this genome):
Step 1: Chorismate => Anthranilate. Chorismate + Ammonia <=> Anthranilate + Pyruvate + H2O (R00985, EC 4.1.3.27). Catalysed by anthranilate synthase component I: trpE (lmo4a_1693); anthranilate synthase component II: trpG (lmo4a_1692). Alternatively: Chorismate + L-Glutamine <=> Anthranilate + Pyruvate + L-Glutamate (R00986, EC 4.1.3.27). Catalysed by anthranilate synthase component I: trpE; anthranilate synthase component II: trpG.
Step 2: Anthranilate => N-(5-Phospho-D-ribosyl)anthranilate. N-(5-Phospho-D-ribosyl)anthranilate + Diphosphate <=> Anthranilate + 5-Phospho-alpha-D-ribose 1-diphosphate (R01073, EC 2.4.2.18). Catalysed by anthranilate phosphoribosyltransferase: trpD (lmo4a_1691).
Step 3: N-(5-Phospho-D-ribosyl)anthranilate <=> 1-(2-Carboxyphenylamino)-1-deoxy-D-ribulose 5-phosphate (R03509, EC 5.3.1.24). Catalysed by phosphoribosylanthranilate isomerase: trpF (lmo4a_1689).
Step 4: 1-(2-Carboxyphenylamino)-1-deoxy-D-ribulose 5-phosphate => Indoleglycerol phosphate. 1-(2-Carboxyphenylamino)-1-deoxy-D-ribulose 5-phosphate <=> Indoleglycerol phosphate + CO2 + H2O (R03508, EC 4.1.1.48). Catalysed by indole-3-glycerol phosphate synthase: trpC (lmo4a_1690).
Step 5: Indoleglycerol phosphate => L-Tryptophan. L-Serine + Indoleglycerol phosphate <=> L-Tryptophan + D-Glyceraldehyde 3-phosphate + H2O (R02722, EC 4.2.1.20). Catalysed by tryptophan synthase alpha chain: trpA (lmo4a_1687); tryptophan synthase beta chain: trpB (lmo4a_1688).

Glycolysis, core module involving three-carbon compounds (module M00002, complete in this genome):
Step 1: Glycerone phosphate <=> D-Glyceraldehyde 3-phosphate. D-Glyceraldehyde 3-phosphate <=> Glycerone phosphate (R01015, EC 5.3.1.1). Catalysed by triosephosphate isomerase (TIM): tpiA-1 (lmo4a_0363), tpi (lmo4a_2460).
Step 2: D-Glyceraldehyde 3-phosphate <=> 3-Phospho-D-glyceroyl phosphate. D-Glyceraldehyde 3-phosphate + Orthophosphate + NAD+ <=> 3-Phospho-D-glyceroyl phosphate + NADH + H+ (R01061, EC 1.2.1.12). Catalysed by glyceraldehyde 3-phosphate dehydrogenase (phosphorylating): gap (lmo4a_2462).
Step 3: 3-Phospho-D-glyceroyl phosphate <=> 3-Phospho-D-glycerate. ATP + 3-Phospho-D-glycerate <=> ADP + 3-Phospho-D-glyceroyl phosphate (R01512, EC 2.7.2.3). Catalysed by phosphoglycerate kinase: pgk (lmo4a_2461).
Step 4: 3-Phospho-D-glycerate <=> 2-Phospho-D-glycerate. 2-Phospho-D-glycerate <=> 3-Phospho-D-glycerate (R01518, EC 5.4.2.11, 5.4.2.12). Catalysed by 2,3-bisphosphoglycerate-dependent phosphoglycerate mutase: gpm (lmo4a_2266); 2,3-bisphosphoglycerate-independent phosphoglycerate mutase: pgm (lmo4a_2459).
Step 5: 2-Phospho-D-glycerate <=> Phosphoenolpyruvate. 2-Phospho-D-glycerate <=> Phosphoenolpyruvate + H2O (R00658, EC 4.2.1.11). Catalysed by enolase 1/2/3: eno (lmo4a_2458).
Step 6: Phosphoenolpyruvate => Pyruvate. ATP + Pyruvate <=> ADP + Phosphoenolpyruvate (R00200, EC 2.7.1.40). Catalysed by pyruvate kinase: pyk (lmo4a_1626).

Ornithine biosynthesis, glutamate => ornithine (module M00028, complete in this genome):
Step 1: L-Glutamate => N-Acetyl-L-glutamate. Acetyl-CoA + L-Glutamate <=> CoA + N-Acetyl-L-glutamate (R00259, EC 2.3.1.1). Catalysed by glutamate N-acetyltransferase / amino-acid N-acetyltransferase: argJ (lmo4a_1651).
Step 2: N-Acetyl-L-glutamate => N-Acetyl-L-glutamate 5-phosphate. ATP + N-Acetyl-L-glutamate <=> ADP + N-Acetyl-L-glutamate 5-phosphate (R02649, EC 2.7.2.8). Catalysed by acetylglutamate kinase: argB (lmo4a_1650).
Step 3: N-Acetyl-L-glutamate 5-phosphate => N-Acetyl-L-glutamate 5-semialdehyde. N-Acetyl-L-glutamate 5-semialdehyde + Orthophosphate + NADP+ <=> N-Acetyl-L-glutamate 5-phosphate + NADPH + H+ (R03443, EC 1.2.1.38). Catalysed by N-acetyl-gamma-glutamyl-phosphate reductase: argC (lmo4a_1652).
Step 4: N-Acetyl-L-glutamate 5-semialdehyde => N-Acetylornithine. N-Acetylornithine + 2-Oxoglutarate <=> N-Acetyl-L-glutamate 5-semialdehyde + L-Glutamate (R02283, EC 2.6.1.11). Catalysed by acetylornithine/N-succinyldiaminopimelate aminotransferase: argD (lmo4a_1649).
Step 5: N-Acetylornithine => L-Ornithine. N-Acetylornithine + L-Glutamate <=> L-Ornithine + N-Acetyl-L-glutamate (R02282, EC 2.3.1.35). Catalysed by glutamate N-acetyltransferase / amino-acid N-acetyltransferase: argJ.

Pentose phosphate pathway, non-oxidative phase, fructose-6P => ribose-5P (module M00007, complete in this genome):
Step 1: D-Fructose 6-phosphate + D-Glyceraldehyde 3-phosphate <=> D-Erythrose 4-phosphate + D-Xylulose 5-phosphate (R01067, EC 2.2.1.1). Catalysed by transketolase: tkt-1 (lmo4a_0359), tkt-2 (lmo4a_1361), tkt-3 (lmo4a_2724).
Step 2: D-Erythrose 4-phosphate + D-Fructose 6-phosphate <=> Sedoheptulose 7-phosphate + D-Glyceraldehyde 3-phosphate. Sedoheptulose 7-phosphate + D-Glyceraldehyde 3-phosphate <=> D-Erythrose 4-phosphate + D-Fructose 6-phosphate (R08575, EC 2.2.1.2). Catalysed by transaldolase: talC-1 (lmo4a_0360), talC-2 (lmo4a_2806).
Step 3: Sedoheptulose 7-phosphate + D-Glyceraldehyde 3-phosphate <=> D-Ribose 5-phosphate + D-Xylulose 5-phosphate (R01641, EC 2.2.1.1). Catalysed by transketolase: tkt-1, tkt-2, tkt-3.
Step 4: D-Xylulose 5-phosphate <=> D-Ribulose 5-phosphate. D-Ribulose 5-phosphate <=> D-Xylulose 5-phosphate (R01529, EC 5.1.3.1). Catalysed by ribulose-phosphate 3-epimerase: lmo4a_0506, rpe-1 (lmo4a_0512), rpe-2 (lmo4a_1875), rpe-3 (lmo4a_2723), lmo4a_2725.
Step 5: D-Ribulose 5-phosphate <=> D-Ribose 5-phosphate. D-Ribose 5-phosphate <=> D-Ribulose 5-phosphate (R01056, EC 5.3.1.6). Catalysed by ribose 5-phosphate isomerase A: rpiA (lmo4a_0991); ribose 5-phosphate isomerase B: rpiB-1 (lmo4a_0362), rpiB-2 (lmo4a_0505), rpiB-3 (lmo4a_2726), rpiB-4 (lmo4a_2736).

Citrate cycle, first carbon oxidation, oxaloacetate => 2-oxoglutarate (module M00010, complete in this genome):
Step 1: Oxaloacetate + Acetyl-CoA => Citrate. Citrate + CoA <=> Acetyl-CoA + H2O + Oxaloacetate (R00351, EC 2.3.3.1, 2.3.3.5). Catalysed by citrate synthase: citZ (lmo4a_1623).
Step 2: Citrate => Isocitrate. Citrate <=> cis-Aconitate + H2O (R01325, EC 4.2.1.3). Catalysed by aconitate hydratase: acnA (lmo4a_1701). Then: Isocitrate <=> cis-Aconitate + H2O (R01900, EC 4.2.1.3). Catalysed by aconitate hydratase: acnA. Alternatively: Citrate <=> Isocitrate (R01324, EC 4.2.1.3). Catalysed by aconitate hydratase: acnA.
Step 3: Isocitrate => 2-Oxoglutarate. Isocitrate + NADP+ <=> Oxalosuccinate + NADPH + H+ (R01899, EC 1.1.1.42). Catalysed by isocitrate dehydrogenase: citC (lmo4a_1622). Then: Oxalosuccinate <=> 2-Oxoglutarate + CO2 (R00268, EC 1.1.1.42). Catalysed by isocitrate dehydrogenase: citC. Alternatively: Isocitrate + NADP+ <=> 2-Oxoglutarate + CO2 + NADPH + H+ (R00267, EC 1.1.1.42). Catalysed by isocitrate dehydrogenase: citC.

Proline biosynthesis, glutamate => proline (module M00015, complete in this genome):
Step 1: L-Glutamate => L-Glutamyl 5-phosphate. ATP + L-Glutamate <=> ADP + L-Glutamyl 5-phosphate (R00239, EC 2.7.2.11). Catalysed by glutamate 5-kinase: proB (lmo4a_1316).
Step 2: L-Glutamyl 5-phosphate => L-Glutamate 5-semialdehyde. L-Glutamate 5-semialdehyde + Orthophosphate + NADP+ <=> L-Glutamyl 5-phosphate + NADPH + H+ (R03313, EC 1.2.1.41). Catalysed by glutamate-5-semialdehyde dehydrogenase: proA (lmo4a_1315).
Step 3: L-Glutamate 5-semialdehyde => (S)-1-Pyrroline-5-carboxylate. L-Glutamate 5-semialdehyde <=> (S)-1-Pyrroline-5-carboxylate + H2O (R03314). Non-enzymatic.
Step 4: (S)-1-Pyrroline-5-carboxylate => L-Proline. L-Proline + NADP+ <=> (S)-1-Pyrroline-5-carboxylate + NADPH + H+ (R01251, EC 1.5.1.2). Catalysed by pyrroline-5-carboxylate reductase: proC (lmo4a_0409), proG (lmo4a_1444).

Arginine biosynthesis, ornithine => arginine (module M00844, complete in this genome):
Step 1: Carbamoyl phosphate + L-Ornithine => L-Citrulline. Carbamoyl phosphate + L-Ornithine <=> Orthophosphate + L-Citrulline (R01398, EC 2.1.3.3). Catalysed by ornithine carbamoyltransferase: argF (lmo4a_1648).
Step 2: L-Citrulline + L-Aspartate => N-(L-Arginino)succinate. ATP + L-Citrulline + L-Aspartate <=> AMP + Diphosphate + N-(L-Arginino)succinate (R01954, EC 6.3.4.5). Catalysed by argininosuccinate synthase: argG (lmo4a_2148).
Step 3: N-(L-Arginino)succinate => L-Arginine + Fumarate. N-(L-Arginino)succinate <=> Fumarate + L-Arginine (R01086, EC 4.3.2.1). Catalysed by argininosuccinate lyase: argH (lmo4a_2149).

Cysteine biosynthesis, serine => cysteine (module M00021, complete in this genome):
Step 1: L-Serine => O-Acetyl-L-serine. L-Serine + Acetyl-CoA <=> O-Acetyl-L-serine + CoA (R00586, EC 2.3.1.30). Catalysed by serine O-acetyltransferase: cysE (lmo4a_0254).
Step 2: O-Acetyl-L-serine + Hydrogen sulfide => L-Cysteine. O-Acetyl-L-serine + Hydrogen sulfide <=> L-Cysteine + Acetate (R00897, EC 2.5.1.47). Catalysed by cysteine synthase: cysK (lmo4a_0239).

Lysine biosynthesis, succinyl-DAP pathway, aspartate => lysine (module M00016, partly present):
Step 1: L-Aspartate => 4-Phospho-L-aspartate. Reaction R00480 (lmo4a_1215, dapG, lmo4a_2377), as in step 1 of module M00525.
Step 2: 4-Phospho-L-aspartate => L-Aspartate 4-semialdehyde. Reaction R02291 (asd), as in step 2 of module M00525.
Step 3: L-Aspartate 4-semialdehyde => (2S,4S)-4-Hydroxy-2,3,4,5-tetrahydrodipicolinate. Reaction R10147 (dapA), as in step 3 of module M00525.
Step 4: (2S,4S)-4-Hydroxy-2,3,4,5-tetrahydrodipicolinate => 2,3,4,5-Tetrahydrodipicolinate. Reaction R04198 (dapB), as in step 4 of module M00525. Alternatively: Reaction R04199 (dapB), as in step 4 of module M00525.
Step 5: 2,3,4,5-Tetrahydrodipicolinate => N-Succinyl-2-L-amino-6-oxoheptanedioate. Reaction R04365. No gene is listed for this step.
Step 6: N-Succinyl-2-L-amino-6-oxoheptanedioate => N-Succinyl-LL-2,6-diaminoheptanedioate. N-Succinyl-LL-2,6-diaminoheptanedioate + 2-Oxoglutarate <=> N-Succinyl-2-L-amino-6-oxoheptanedioate + L-Glutamate (R04475, EC 2.6.1.17). Catalysed by acetylornithine/N-succinyldiaminopimelate aminotransferase: argD.
Step 7: N-Succinyl-LL-2,6-diaminoheptanedioate => LL-2,6-Diaminoheptanedioate. N-Succinyl-LL-2,6-diaminoheptanedioate + H2O <=> Succinate + LL-2,6-Diaminoheptanedioate (R02734, EC 3.5.1.18). Catalysed by succinyl-diaminopimelate desuccinylase: dapE (lmo4a_0286), pepV (lmo4a_1680).
Step 8: LL-2,6-Diaminoheptanedioate => meso-2,6-Diaminoheptanedioate. Reaction R02735 (dapF), as in step 8 of module M00525.
Step 9: meso-2,6-Diaminoheptanedioate => L-Lysine. Reaction R00451 (lysA), as in step 9 of module M00525.

Phenylalanine biosynthesis, chorismate => phenylpyruvate => phenylalanine (module M00024, partly present):
Step 1: Chorismate <=> Prephenate (R01715, EC 5.4.99.5). Catalysed by chorismate mutase: aroH (lmo4a_1983); 3-deoxy-7-phosphoheptulonate synthase / chorismate mutase: lmo4a_1660.
Step 2: Prephenate => Phenylpyruvate. Prephenate <=> Phenylpyruvate + H2O + CO2 (R01373, EC 4.2.1.51). Catalysed by prephenate dehydratase: pheA (lmo4a_1592).
Step 3: Phenylpyruvate => L-Phenylalanine. L-Phenylalanine + 2-Oxoglutarate <=> Phenylpyruvate + L-Glutamate (R00694, EC 2.6.1.1, 2.6.1.9). Catalysed by aspartate aminotransferase: aspB-1 (lmo4a_1954); histidinol-phosphate aminotransferase: hisC.

Tyrosine biosynthesis, chorismate => HPP => tyrosine (module M00025, partly present):
Step 1: Chorismate => Prephenate. Reaction R01715 (aroH, lmo4a_1660), as in step 1 of module M00024.
Step 2: Prephenate => 3-(4-Hydroxyphenyl)pyruvate. Prephenate + NAD+ <=> 3-(4-Hydroxyphenyl)pyruvate + CO2 + NADH + H+ (R01728, EC 1.3.1.12). Catalysed by prephenate dehydrogenase: tyrA (lmo4a_1981).
Step 3: 3-(4-Hydroxyphenyl)pyruvate => L-Tyrosine. L-Tyrosine + 2-Oxoglutarate <=> 3-(4-Hydroxyphenyl)pyruvate + L-Glutamate (R00734, EC 2.6.1.1, 2.6.1.9). Catalysed by aspartate aminotransferase: aspB-1; histidinol-phosphate aminotransferase: hisC.

Isoleucine biosynthesis, pyruvate => 2-oxobutanoate (module M00535, partly present):
Step 1: Pyruvate => (R)-2-Methylmalate. Reaction R07399. No gene is listed for this step.
Step 2: (R)-2-Methylmalate => 2-Methylmaleate. (R)-2-Methylmalate <=> 2-Methylmaleate + H2O (R03896, EC 4.2.1.35). Catalysed by 3-isopropylmalate/(R)-2-methylmalate dehydratase large subunit: leuC (lmo4a_2040); 3-isopropylmalate/(R)-2-methylmalate dehydratase small subunit: leuD (lmo4a_2041).
Step 3: 2-Methylmaleate => D-erythro-3-Methylmalate. 2-Methylmaleate + H2O <=> D-erythro-3-Methylmalate (R03898, EC 4.2.1.35). Catalysed by 3-isopropylmalate/(R)-2-methylmalate dehydratase large subunit: leuC; 3-isopropylmalate/(R)-2-methylmalate dehydratase small subunit: leuD.
Step 4: D-erythro-3-Methylmalate => 2-Oxobutanoate. 2-Oxobutanoate + CO2 + NADH + H+ <=> D-erythro-3-Methylmalate + NAD+ (R00994, EC 1.1.1.85). Catalysed by 3-isopropylmalate dehydrogenase: leuB (lmo4a_2039).

Cysteine biosynthesis, methionine => cysteine (module M00609, partly present):
Step 1: L-Methionine => S-Adenosyl-L-methionine. Orthophosphate + Diphosphate + S-Adenosyl-L-methionine <=> ATP + L-Methionine + H2O (R00177, EC 2.5.1.6). Catalysed by S-adenosylmethionine synthetase: metK (lmo4a_1722).
Step 2: S-Adenosyl-L-methionine => S-Adenosyl-L-homocysteine. Reaction R10404. No gene is listed for this step.
Step 3: S-Adenosyl-L-homocysteine => S-Ribosyl-L-homocysteine. S-Adenosyl-L-homocysteine + H2O <=> S-Ribosyl-L-homocysteine + Adenine (R00194, EC 3.2.2.9). Catalysed by adenosylhomocysteine nucleosidase: lmo4a_1550.
Step 4: S-Ribosyl-L-homocysteine => L-Homocysteine. S-Ribosyl-L-homocysteine <=> (S)-4,5-Dihydroxypentane-2,3-dione + L-Homocysteine (R01291, EC 4.4.1.21). Catalysed by S-ribosylhomocysteine lyase: luxS (lmo4a_1342).
Step 5: L-Homocysteine => L-Cystathionine. Reaction R10305. No gene is listed for this step.
Step 6: L-Cystathionine => L-Cysteine. Reaction R01001. No gene is listed for this step.

Serine biosynthesis, glycerate-3P => serine (module M00020, partly present):
Step 1: 3-Phospho-D-glycerate <=> 3-Phosphonooxypyruvate. 3-Phospho-D-glycerate + NAD+ <=> 3-Phosphonooxypyruvate + NADH + H+ (R01513, EC 1.1.1.95). Catalysed by D-3-phosphoglycerate dehydrogenase / 2-oxoglutarate reductase: lmo4a_2890.
Step 2: 3-Phosphonooxypyruvate <=> O-Phospho-L-serine. O-Phospho-L-serine + 2-Oxoglutarate <=> 3-Phosphonooxypyruvate + L-Glutamate (R04173, EC 2.6.1.52). Catalysed by phosphoserine aminotransferase: serC (lmo4a_2891).
Step 3: O-Phospho-L-serine => L-Serine. Reaction R00582. No gene is listed for this step.

Formaldehyde assimilation, ribulose monophosphate pathway (module M00345, partly present):
Step 1: D-Ribulose 5-phosphate + Formaldehyde <=> D-arabino-Hex-3-ulose 6-phosphate. Reaction R05338. No gene is listed for this step.
Step 2: D-arabino-Hex-3-ulose 6-phosphate <=> D-Fructose 6-phosphate. Reaction R05339. No gene is listed for this step.
Step 3: D-Fructose 6-phosphate <=> D-Fructose 1,6-bisphosphate. ATP + D-Fructose 6-phosphate <=> ADP + D-Fructose 1,6-bisphosphate (R00756, EC 2.7.1.11). Catalysed by 6-phosphofructokinase 1: pfk (lmo4a_1627).
Step 4: D-Fructose 1,6-bisphosphate <=> D-Glyceraldehyde 3-phosphate. D-Fructose 1,6-bisphosphate <=> Glycerone phosphate + D-Glyceraldehyde 3-phosphate (R01068, EC 4.1.2.13). Catalysed by fructose-bisphosphate aldolase, class II: lmo4a_0377, lmo4a_2194, lmo4a_2195.

Further reactions:
* L-Threonine => 2-Oxobutanoate. L-Threonine <=> 2-Oxobutanoate + Ammonia (R00996, EC 4.3.1.19). Catalysed by threonine dehydratase: ilvA (lmo4a_2042).
* O-Phospho-L-homoserine => L-Threonine. O-Phospho-L-homoserine + H2O <=> L-Threonine + Orthophosphate (R01466, EC 4.2.3.1). Catalysed by threonine synthase: thrC (lmo4a_2548).
* L-Arogenate => L-Phenylalanine. L-Arogenate <=> L-Phenylalanine + H2O + CO2 (R00691, EC 4.2.1.51). Catalysed by prephenate dehydratase: pheA.
* D-Ribose 5-phosphate => 5-Phospho-alpha-D-ribose 1-diphosphate. ATP + D-Ribose 5-phosphate <=> AMP + 5-Phospho-alpha-D-ribose 1-diphosphate (R01049, EC 2.7.6.1). Catalysed by ribose-phosphate pyrophosphokinase: prs-1 (lmo4a_0215), prs-2 (lmo4a_0516).
* Pyruvate => Oxaloacetate. ATP + Pyruvate + HCO3- <=> ADP + Orthophosphate + Oxaloacetate (R00344, EC 6.4.1.1). Catalysed by pyruvate carboxylase: pycA (lmo4a_1077).
* 3-Methyl-2-oxobutanoic acid => alpha-Isopropylmalate. alpha-Isopropylmalate + CoA <=> Acetyl-CoA + 3-Methyl-2-oxobutanoic acid + H2O (R01213, EC 2.3.3.13). Catalysed by 2-isopropylmalate synthase: leuA (lmo4a_2038).
* alpha-Isopropylmalate => (2R,3S)-3-Isopropylmalate. (2R,3S)-3-Isopropylmalate <=> alpha-Isopropylmalate (R10170, EC 4.2.1.33). Catalysed by 3-isopropylmalate/(R)-2-methylmalate dehydratase large subunit: leuC; 3-isopropylmalate/(R)-2-methylmalate dehydratase small subunit: leuD.
* (2R,3S)-3-Isopropylmalate => 4-Methyl-2-oxopentanoate. (2R,3S)-3-Isopropylmalate + NAD+ <=> 4-Methyl-2-oxopentanoate + CO2 + NADH + H+ (R10052, EC 1.1.1.85). Catalysed by 3-isopropylmalate dehydrogenase: leuB.
* L-Aspartate <=> Oxaloacetate. L-Aspartate + 2-Oxoglutarate <=> Oxaloacetate + L-Glutamate (R00355, EC 2.6.1.1). Catalysed by aspartate aminotransferase: aspB-1.
* L-Aspartate => L-Asparagine. ATP + L-Aspartate + L-Glutamine + H2O <=> AMP + Diphosphate + L-Asparagine + L-Glutamate (R00578, EC 6.3.5.4). Catalysed by asparagine synthase (glutamine-hydrolysing): asnB (lmo4a_1721).
* L-Glutamate => L-Glutamine. ATP + L-Glutamate + Ammonia <=> ADP + Orthophosphate + L-Glutamine (R00253, EC 6.3.1.2). Catalysed by glutamine synthetase: glnA (lmo4a_1355).
* L-Glutamine => L-Glutamate. 2 L-Glutamate + NADP+ <=> L-Glutamine + 2-Oxoglutarate + NADPH + H+ (R00114, EC 1.4.1.13). Catalysed by glutamate synthase (NADPH) large chain: gltB (lmo4a_1789); glutamate synthase (NADPH) small chain: gltD (lmo4a_1788).
* Glycine <=> L-Serine. 5,10-Methylenetetrahydrofolate + Glycine + H2O <=> Tetrahydrofolate + L-Serine (R00945, EC 2.1.2.1). Catalysed by glycine hydroxymethyltransferase: glyA (lmo4a_2541).
* L-Serine => Pyruvate. L-Serine <=> Pyruvate + Ammonia (R00220, EC 4.3.1.17, 4.3.1.19). Catalysed by L-serine dehydratase: sdhA (lmo4a_1869), sdhB (lmo4a_1870); threonine dehydratase: ilvA.
* (S)-1-Pyrroline-5-carboxylate => L-Proline. L-Proline + NAD+ <=> (S)-1-Pyrroline-5-carboxylate + NADH + H+ (R01248, EC 1.5.1.2). Catalysed by pyrroline-5-carboxylate reductase: proC, proG.
* O-Phospho-L-serine => L-Cysteine. O-Phospho-L-serine + Hydrogen sulfide <=> L-Cysteine + Orthophosphate (R07274, EC 2.5.1.47). Catalysed by cysteine synthase: cysK.
* L-Histidinol => L-Histidine. L-Histidinol + 2 NAD+ + H2O <=> L-Histidine + 2 NADH + 2 H+ (R01158, EC 1.1.1.23). Catalysed by histidinol dehydrogenase: hisD.
* L-Leucine <=> 4-Methyl-2-oxopentanoate. L-Leucine + 2-Oxoglutarate <=> 4-Methyl-2-oxopentanoate + L-Glutamate (R01090, EC 2.6.1.42). Catalysed by branched-chain amino acid aminotransferase: ilvE.

Modules complete in this genome:
* Valine/isoleucine biosynthesis, pyruvate => valine / 2-oxobutanoate => isoleucine (M00019)
* Cysteine biosynthesis, serine => cysteine (M00021)
* Shikimate pathway, phosphoenolpyruvate + erythrose-4P => chorismate (M00022)
* Tryptophan biosynthesis, chorismate => tryptophan (M00023)
* Histidine biosynthesis, PRPP => histidine (M00026)
* Ornithine biosynthesis, glutamate => ornithine (M00028)
* Citrate cycle, first carbon oxidation, oxaloacetate => 2-oxoglutarate (M00010)
* Glycolysis, core module involving three-carbon compounds (M00002)
* PRPP biosynthesis, ribose-5P => PRPP (M00005)
* Lysine biosynthesis, acetyl-DAP pathway, aspartate => lysine (M00525)
* Pentose phosphate pathway, non-oxidative phase, fructose-6P => ribose-5P (M00007)
* Proline biosynthesis, glutamate => proline (M00015)
* Methionine biosynthesis, aspartate => homoserine => methionine (M00017)
* Threonine biosynthesis, aspartate => homoserine => threonine (M00018)
* Isoleucine biosynthesis, threonine => 2-oxobutanoate => isoleucine (M00570)
* Leucine biosynthesis, 2-oxoisovalerate => 2-oxoisocaproate (M00432)
* Arginine biosynthesis, ornithine => arginine (M00844)
